Transport, Outer Membrane Porin in an organism or community that the file does not name (part 1 of 2)
Subsystem of iECIAI39_1322 (pascalaldo/bigg_models_data), a genome-scale metabolic model of an organism or community that the file does not name. It holds 289 reactions and 8 genes.
The model file names no subsystems; reactions are grouped by the subsystem or pathway that their identifiers have in BiGG, VMH, KEGG or MetaCyc, so a group may be only a fragment of its pathway.

reaction | equation | compartment | EC | gene rule | PMID
12PPDRtex: (R)-Propane-1,2-diol transport via diffusion (extracellular to periplasm) | (R)-Propane-1,2-diol [extracellular space] <=> (R)-Propane-1,2-diol [periplasm] | several | - | ECIAI39_0410 or ECIAI39_2218 or ECIAI39_1697 or ECIAI39_2352 | -
12PPDStex: (S)-Propane-1,2-diol transport via diffusion (extracellular to periplasm) | (S)-Propane-1,2-diol [extracellular space] <=> (S)-Propane-1,2-diol [periplasm] | several | - | ECIAI39_0410 or ECIAI39_2218 or ECIAI39_1697 or ECIAI39_2352 | -
23CAMPtex: 23cAMP transport via diffusion (extracellular to periplasm) | 2',3'-Cyclic AMP [extracellular space] <=> 2',3'-Cyclic AMP [periplasm] | several | - | ECIAI39_0410 or ECIAI39_2218 or ECIAI39_1697 or ECIAI39_2352 | -
23CCMPtex: 23cCMP transport via diffusion (extracellular to periplasm) | 2',3'-Cyclic CMP [extracellular space] <=> 2',3'-Cyclic CMP [periplasm] | several | - | ECIAI39_0410 or ECIAI39_2218 or ECIAI39_1697 or ECIAI39_2352 | -
23CGMPtex: 23cGMP transport via diffusion (extracellular to periplasm) | 2',3'-Cyclic GMP [extracellular space] <=> 2',3'-Cyclic GMP [periplasm] | several | - | ECIAI39_0410 or ECIAI39_2218 or ECIAI39_1697 or ECIAI39_2352 | -
23CUMPtex: 23cUMP transport via diffusion (extracellular to periplasm) | 2',3'-Cyclic UMP [extracellular space] <=> 2',3'-Cyclic UMP [periplasm] | several | - | ECIAI39_0410 or ECIAI39_2218 or ECIAI39_1697 or ECIAI39_2352 | -
23DAPPAtex: 2,3-diaminopropionate transport via diffusion | 2,3-diaminopropionate [extracellular space] <=> 2,3-diaminopropionate [periplasm] | several | - | ECIAI39_0410 or ECIAI39_2218 or ECIAI39_1697 or ECIAI39_2352 | -
26DAHtex: meso-2,6-Diaminoheptanedioate transport via diffusion (extracellular to periplasm) | meso-2,6-Diaminoheptanedioate [extracellular space] <=> meso-2,6-Diaminoheptanedioate [periplasm] | several | - | ECIAI39_0410 or ECIAI39_2218 or ECIAI39_1697 or ECIAI39_2352 | -
34dhpactex: dihydroxyphenylacetaldehyde transport via diffusion (extracellular to periplasm) | 3,4-Dihydroxyphenylacetaldehyde [extracellular space] <=> 3,4-Dihydroxyphenylacetaldehyde [periplasm] | several | - | ECIAI39_0410 or ECIAI39_2218 or ECIAI39_1697 or ECIAI39_2352 | -
3AMPtex: 3AMP transport via diffusion (extracellular to periplasm) | 3'-AMP [extracellular space] <=> 3'-AMP [periplasm] | several | - | ECIAI39_0410 or ECIAI39_2218 or ECIAI39_1697 or ECIAI39_2352 | -
3CMPtex: 3CMP transport via diffusion (extracellular to periplasm) | 3'-cmp [extracellular space] <=> 3'-cmp [periplasm] | several | - | ECIAI39_0410 or ECIAI39_2218 or ECIAI39_1697 or ECIAI39_2352 | -
3GMPtex: 3GMP transport via diffusion (extracellular to periplasm) | 3'-GMP [extracellular space] <=> 3'-GMP [periplasm] | several | - | ECIAI39_2218 or ECIAI39_1697 or ECIAI39_2352 or ECIAI39_0410 | -
3HPPtex: 3-hydroxypropionate transport via diffusion (extracellular to periplasm) | 3-Hydroxypropanoate [extracellular space] <=> 3-Hydroxypropanoate [periplasm] | several | - | ECIAI39_1697 or ECIAI39_2218 or ECIAI39_2352 or ECIAI39_0410 | -
3PEPTtex: LalaDgluMdap (tripeptide) transport via diffusion (extracellular to periplasm) | L-alanine-D-glutamate-meso-2,6-diaminoheptanedioate [extracellular space] <=> L-alanine-D-glutamate-meso-2,6-diaminoheptanedioate [periplasm] | several | - | ECIAI39_0410 or ECIAI39_2218 or ECIAI39_1697 or ECIAI39_2352 | -
3UMPtex: 3UMP transport via diffusion (extracellular to periplasm) | 3'-UMP [extracellular space] <=> 3'-UMP [periplasm] | several | - | ECIAI39_0410 or ECIAI39_2218 or ECIAI39_1697 or ECIAI39_2352 | -
4HOXPACDtex: 4-hydroxyphenylacetaldehyde transport via diffusion (extracellular to periplasm) | 4-Hydroxyphenylacetaldehyde [extracellular space] <=> 4-Hydroxyphenylacetaldehyde [periplasm] | several | - | ECIAI39_0410 or ECIAI39_2218 or ECIAI39_1697 or ECIAI39_2352 | -
4PEPTtex: LalaDgluMdapDala (pentapeptide) transport via diffusion (extracellular to periplasm) | L-alanine-D-glutamate-meso-2,6-diaminoheptanedioate-D-alanine [extracellular space] <=> L-alanine-D-glutamate-meso-2,6-diaminoheptanedioate-D-alanine [periplasm] | several | - | ECIAI39_0410 or ECIAI39_2218 or ECIAI39_1697 or ECIAI39_2352 | -
5DGLCNtex: 5-Dehydro-D-gluconate transport via diffusion (extracellular to periplasm) | 5-Dehydro-D-gluconate [extracellular space] <=> 5-Dehydro-D-gluconate [periplasm] | several | - | ECIAI39_0410 or ECIAI39_2218 or ECIAI39_2352 or ECIAI39_1697 | -
5MTRtex: 5-Methylthio-D-ribose transport via proton diffusion (extracellular to periplasm) | 5-Methylthio-D-ribose [extracellular space] <=> 5-Methylthio-D-ribose [periplasm] | several | - | ECIAI39_1697 or ECIAI39_2218 or ECIAI39_2352 or ECIAI39_0410 | -
ABUTtex: 4-aminobutyrate transport via diffusion (extracellular to periplasm) | 4-Aminobutanoate [extracellular space] <=> 4-Aminobutanoate [periplasm] | several | - | ECIAI39_0410 or ECIAI39_2218 or ECIAI39_1697 or ECIAI39_2352 | -
ACACtex: acetoacetate transport via diffusion (extracellular to periplasm) | Acetoacetate [extracellular space] <=> Acetoacetate [periplasm] | several | - | ECIAI39_0410 or ECIAI39_2218 or ECIAI39_1697 or ECIAI39_2352 | -
ACALDtex: acetaldehyde transport via diffusion (extracellular to periplasm) | Acetaldehyde [extracellular space] <=> Acetaldehyde [periplasm] | several | - | ECIAI39_0410 or ECIAI39_2218 or ECIAI39_1697 or ECIAI39_2352 | -
ACGAL1Ptex: N-acetyl-D-galactosamine 1-phosphate transport via diffusion (extracellular to periplasm) | N-Acetyl-D-galactosamine 1-phosphate [extracellular space] <=> N-Acetyl-D-galactosamine 1-phosphate [periplasm] | several | - | ECIAI39_0410 or ECIAI39_2218 or ECIAI39_1697 or ECIAI39_2352 | -
ACGALtex: N-acetyl-D-galactosamine transport via diffusion (extracellular to periplasm) | N-Acetyl-D-galactosamine [extracellular space] <=> N-Acetyl-D-galactosamine [periplasm] | several | - | ECIAI39_0410 or ECIAI39_2218 or ECIAI39_1697 or ECIAI39_2352 | -
ACGAM1Ptex: N-acetyl-D-glucosamine 1-phosphate transport via diffusion (extracellular to periplasm) | N-Acetyl-D-glucosamine 1-phosphate [extracellular space] <=> N-Acetyl-D-glucosamine 1-phosphate [periplasm] | several | - | ECIAI39_0410 or ECIAI39_2218 or ECIAI39_1697 or ECIAI39_2352 | -
ACGAtex: N-Acetyl-D-glucosamine transport via diffusion (extracellular to periplasm) | N-Acetyl-D-glucosamine [extracellular space] <=> N-Acetyl-D-glucosamine [periplasm] | several | - | ECIAI39_0410 or ECIAI39_2218 or ECIAI39_1697 or ECIAI39_2352 | -
ACMANAtex: N-acetyl-D-mannosamine transport via diffusion (extracellular to periplasm) | N-Acetyl-D-mannosamine [extracellular space] <=> N-Acetyl-D-mannosamine [periplasm] | several | - | ECIAI39_0410 or ECIAI39_2218 or ECIAI39_1697 or ECIAI39_2352 | -
ACMUMtex: N-acetylmuramate transport via diffusion (extracellular to periplasm) | N-Acetylmuramate [extracellular space] => N-Acetylmuramate [periplasm] | several | - | ECIAI39_0410 or ECIAI39_2218 or ECIAI39_1697 or ECIAI39_2352 | -
ACSERtex: O-Acetyl-L-serine transport via diffusion (extracellular to periplasm) | O-Acetyl-L-serine [extracellular space] <=> O-Acetyl-L-serine [periplasm] | several | - | ECIAI39_1697 or ECIAI39_2352 or ECIAI39_0410 or ECIAI39_2218 | -
ACtex: Acetate transport via diffusion (extracellular to periplasm) | Acetate [extracellular space] <=> Acetate [periplasm] | several | - | ECIAI39_0410 or ECIAI39_2218 or ECIAI39_1697 or ECIAI39_2352 | -
ADEtex: adenine transport via diffusion (extracellular to periplasm) | Adenine [extracellular space] <=> Adenine [periplasm] | several | - | ECIAI39_0410 or ECIAI39_2218 or ECIAI39_1697 or ECIAI39_2352 | -
AGMtex: agmatine transport via diffusion (extracellular to periplasm) | Agmatine [extracellular space] <=> Agmatine [periplasm] | several | - | ECIAI39_0410 or ECIAI39_2218 or ECIAI39_1697 or ECIAI39_2352 | -
AKGtex: alpha-ketoglutarate transport via diffusion (extracellular to periplasm) | 2-Oxoglutarate [extracellular space] <=> 2-Oxoglutarate [periplasm] | several | - | ECIAI39_0410 or ECIAI39_2218 or ECIAI39_1697 or ECIAI39_2352 | -
ALAALAtex: D-alanyl-D-alanine (DalaDala) transport via diffusion (extracellular to periplasm) | D-Alanyl-D-alanine [extracellular space] <=> D-Alanyl-D-alanine [periplasm] | several | - | ECIAI39_0410 or ECIAI39_2218 or ECIAI39_1697 or ECIAI39_2352 | -
ALAtex: L-alanine transport via diffusion (extracellular to periplasm) | L-Alanine [extracellular space] <=> L-Alanine [periplasm] | several | - | ECIAI39_0410 or ECIAI39_2218 or ECIAI39_1697 or ECIAI39_2352 | -
ALLTNtex: allantoin transport via diffusion (extracellular to periplasm) | Allantoin [extracellular space] <=> Allantoin [periplasm] | several | - | ECIAI39_0410 or ECIAI39_2218 or ECIAI39_1697 or ECIAI39_2352 | -
ALLtex: Allose transport via diffusion (extracellular to periplasm) | D-Allose [extracellular space] <=> D-Allose [periplasm] | several | - | ECIAI39_0410 or ECIAI39_2218 or ECIAI39_1697 or ECIAI39_2352 | -
AMPtex: AMP transport via diffusion (extracellular to periplasm) | AMP [extracellular space] <=> AMP [periplasm] | several | - | ECIAI39_2352 or ECIAI39_2218 or ECIAI39_1697 or ECIAI39_0410 | -
ANHGMtex: GlcNAc-anhMurNAc transport via diffusion (extracellular to periplasm) | N-Acetyl-D-glucosamine(anhydrous)N-Acetylmuramic acid [extracellular space] <=> N-Acetyl-D-glucosamine(anhydrous)N-Acetylmuramic acid [periplasm] | several | - | ECIAI39_0410 or ECIAI39_2218 or ECIAI39_1697 or ECIAI39_2352 | -
ARBTtex: arbutin transport via diffusion (extracellular to periplasm) | Arbutin [extracellular space] => Arbutin [periplasm] | several | - | ECIAI39_2352 or ECIAI39_1697 or ECIAI39_0410 or ECIAI39_2218 | -
ARBtex: L-arabinose transport via diffusion (extracellular to periplasm) | L-Arabinose [extracellular space] <=> L-Arabinose [periplasm] | several | - | ECIAI39_0410 or ECIAI39_2218 or ECIAI39_1697 or ECIAI39_2352 | -
ARGtex: L-arginine transport via diffusion (extracellular to periplasm) | L-Arginine [extracellular space] <=> L-Arginine [periplasm] | several | - | ECIAI39_0410 or ECIAI39_2218 or ECIAI39_1697 or ECIAI39_2352 | -
ASCBtex: L-ascorbate transport via diffusion (extracellular to periplasm) | L-Ascorbate [extracellular space] <=> L-Ascorbate [periplasm] | several | - | ECIAI39_0410 or ECIAI39_2218 or ECIAI39_1697 or ECIAI39_2352 | -
ASNtex: L-asparagine transport via diffusion (extracellular to periplasm) | L-Asparagine [extracellular space] <=> L-Asparagine [periplasm] | several | - | ECIAI39_0410 or ECIAI39_2218 or ECIAI39_1697 or ECIAI39_2352 | -
ASO3tex: arsenite transport via diffusion (extracellular to periplasm) | arsenite [extracellular space] <=> arsenite [periplasm] | several | - | ECIAI39_0410 or ECIAI39_2218 or ECIAI39_1697 or ECIAI39_2352 | -
ASPtex: L-aspartate transport via diffusion (extracellular to periplasm) | L-Aspartate [extracellular space] <=> L-Aspartate [periplasm] | several | - | ECIAI39_0410 or ECIAI39_2218 or ECIAI39_1697 or ECIAI39_2352 | -
BALAtex: beta-alanine transport via diffusion (extracellular to periplasm) | beta-Alanine [extracellular space] <=> beta-Alanine [periplasm] | several | - | ECIAI39_0410 or ECIAI39_2218 or ECIAI39_1697 or ECIAI39_2352 | -
BTNtex: Biotin transport via diffusion (extracellular to periplasm) | Biotin [extracellular space] <=> Biotin [periplasm] | several | - | ECIAI39_2352 or ECIAI39_1697 or ECIAI39_0410 or ECIAI39_2218 | -
BUTSO3tex: butanesulfonate transport via diffusion (extracellular to periplasm) | butanesulfonate [extracellular space] <=> butanesulfonate [periplasm] | several | - | ECIAI39_0410 or ECIAI39_2218 or ECIAI39_1697 or ECIAI39_2352 | -
BUTtex: Butyrate transport via diffusion (extracellular to periplasm) | Butyrate (n-C4:0) [extracellular space] <=> Butyrate (n-C4:0) [periplasm] | several | - | ECIAI39_0410 or ECIAI39_2218 or ECIAI39_1697 or ECIAI39_2352 | -
CA2tex: calcium (Ca+2) transport via diffusion (extracellular to periplasm) | Calcium [extracellular space] <=> Calcium [periplasm] | several | 3.6.3.8 | ECIAI39_0410 or ECIAI39_2218 or ECIAI39_1697 or ECIAI39_2352 | -
CD2tex: cadmium (Cd+2) transport via diffusion (extracellular to periplasm) | Cadmium [extracellular space] <=> Cadmium [periplasm] | several | - | ECIAI39_0410 or ECIAI39_2218 or ECIAI39_1697 or ECIAI39_2352 | -
CGLYtex: L-Cysteinylglycine transport via diffusion (extracellular to periplasm) | Cys-Gly [extracellular space] <=> Cys-Gly [periplasm] | several | - | ECIAI39_0410 or ECIAI39_2218 or ECIAI39_1697 or ECIAI39_2352 | -
CHLtex: choline transport via diffusion (extracellular to periplasm) | Choline [extracellular space] <=> Choline [periplasm] | several | - | ECIAI39_0410 or ECIAI39_2218 or ECIAI39_1697 or ECIAI39_2352 | -
CHTBStex: chitobiose transport via diffusion (extracellular to periplasm) | N,N'-diacetylchitobiose [extracellular space] <=> N,N'-diacetylchitobiose [periplasm] | several | - | ECIAI39_2352 or ECIAI39_2218 or ECIAI39_1697 or ECIAI39_0410 | -
CITtex: citrate transport via diffusion (extracellular to periplasm) | Citrate [extracellular space] <=> Citrate [periplasm] | several | - | ECIAI39_0410 or ECIAI39_2218 or ECIAI39_1697 or ECIAI39_2352 | -
CLtex: chloride (Cl-1) transport via diffusion (extracellular to periplasm) | Chloride [extracellular space] <=> Chloride [periplasm] | several | - | ECIAI39_0410 or ECIAI39_2218 or ECIAI39_1697 or ECIAI39_2352 | -
CMPtex: CMP transport via diffusion (extracellular to periplasm) | CMP [extracellular space] <=> CMP [periplasm] | several | - | ECIAI39_0410 or ECIAI39_2218 or ECIAI39_1697 or ECIAI39_2352 | -
CMtex: Chloramphenicol transport via diffusion (extracellular to periplasm) | Chloramphenicol [extracellular space] <=> Chloramphenicol [periplasm] | several | - | ECIAI39_1697 or ECIAI39_2352 or ECIAI39_2218 or ECIAI39_0410 | -
CO2tex: CO2 transport via diffusion (extracellular to periplasm) | CO2 [extracellular space] <=> CO2 [periplasm] | several | - | ECIAI39_0410 or ECIAI39_2218 or ECIAI39_1697 or ECIAI39_2352 | -
COBALT2tex: cobalt (Co+2) transport via diffusion (extracellular to periplasm) | Co2+ [extracellular space] <=> Co2+ [periplasm] | several | - | ECIAI39_0410 or ECIAI39_2218 or ECIAI39_1697 or ECIAI39_2352 | -
CRNDtex: D-carnitine transport via diffusion (extracellular to periplasm) | D-Carnitine [extracellular space] <=> D-Carnitine [periplasm] | several | - | ECIAI39_1697 or ECIAI39_2352 or ECIAI39_2218 or ECIAI39_0410 | -
CRNtex: L-carnitine transport via diffusion (extracellular to periplasm) | L-Carnitine [extracellular space] <=> L-Carnitine [periplasm] | several | - | ECIAI39_0410 or ECIAI39_2218 or ECIAI39_1697 or ECIAI39_2352 | -
CSNtex: cytosine transport via diffusion (extracellular to periplasm) | Cytosine [extracellular space] <=> Cytosine [periplasm] | several | - | ECIAI39_0410 or ECIAI39_2218 or ECIAI39_1697 or ECIAI39_2352 | -
CU2tex: copper (Cu+2) transport via diffusion (extracellular to periplasm) | Cu2+ [extracellular space] <=> Cu2+ [periplasm] | several | - | ECIAI39_2352 or ECIAI39_0410 or ECIAI39_2218 or ECIAI39_1697 | -
CUtex: copper (Cu+1) transport via diffusion (extracellular to periplasm) | Cu+ [extracellular space] <=> Cu+ [periplasm] | several | - | ECIAI39_0410 or ECIAI39_2218 or ECIAI39_1697 or ECIAI39_2352 | -
CYANtex: Cyanide transport via diffusion (extracellular to periplasm) | Hydrogen cyanide [extracellular space] <=> Hydrogen cyanide [periplasm] | several | - | ECIAI39_0410 or ECIAI39_2218 or ECIAI39_1697 or ECIAI39_2352 | -
CYNTtex: Cyanate transport via diffusion (extracellular to periplasm) | Cyanate [extracellular space] <=> Cyanate [periplasm] | several | - | ECIAI39_0410 or ECIAI39_2218 or ECIAI39_1697 or ECIAI39_2352 | -
CYSDtex: D-cysteine transport via diffusion (extracellular to periplasm) | D-Cysteine [extracellular space] <=> D-Cysteine [periplasm] | several | - | ECIAI39_0410 or ECIAI39_2218 or ECIAI39_1697 or ECIAI39_2352 | -
CYStex: L-cysteine transport via diffusion (extracellular to periplasm) | L-Cysteine [extracellular space] <=> L-Cysteine [periplasm] | several | - | ECIAI39_0410 or ECIAI39_2218 or ECIAI39_1697 or ECIAI39_2352 | -
CYTDtex: cytidine transport via diffusion (extracellular to periplasm) | Cytidine [extracellular space] <=> Cytidine [periplasm] | several | - | ECIAI39_0410 or ECIAI39_2218 or ECIAI39_1697 or ECIAI39_2352 | -
DALAtex: D-Alanine transport via diffusion (extracellular to periplasm) | D-Alanine [extracellular space] <=> D-Alanine [periplasm] | several | - | ECIAI39_0410 or ECIAI39_2218 or ECIAI39_1697 or ECIAI39_2352 | -
DAMPtex: dAMP transport via diffusion (extracellular to periplasm) | dAMP [extracellular space] <=> dAMP [periplasm] | several | - | ECIAI39_0410 or ECIAI39_2218 or ECIAI39_1697 or ECIAI39_2352 | -
DAPtex: 1,5-Diaminopentane transport via diffusion (extracellular to periplasm) | 1,5-Diaminopentane [extracellular space] <=> 1,5-Diaminopentane [periplasm] | several | - | ECIAI39_0410 or ECIAI39_2218 or ECIAI39_1697 or ECIAI39_2352 | -
DCAtex: Decanoate transport via diffusion (extracellular to periplasm) | Decanoate (n-C10:0) [extracellular space] <=> Decanoate (n-C10:0) [periplasm] | several | - | ECIAI39_0410 or ECIAI39_2218 or ECIAI39_1697 or ECIAI39_2352 | -
DCMPtex: dCMP transport via diffusion (extracellular to periplasm) | dCMP [extracellular space] <=> dCMP [periplasm] | several | - | ECIAI39_0410 or ECIAI39_2218 or ECIAI39_1697 or ECIAI39_2352 | -
DDGLCNtex: 2-dehydro-3-deoxy-D-gluconate transport via diffusion (extracellular to periplasm) | 2-Dehydro-3-deoxy-D-gluconate [extracellular space] <=> 2-Dehydro-3-deoxy-D-gluconate [periplasm] | several | - | ECIAI39_2218 or ECIAI39_1697 or ECIAI39_2352 or ECIAI39_0410 | -
DGMPtex: dGMP transport via diffusion (extracellular to periplasm) | dGMP [extracellular space] <=> dGMP [periplasm] | several | - | ECIAI39_0410 or ECIAI39_2218 or ECIAI39_1697 or ECIAI39_2352 | -
DGSNtex: deoxyguanosine transport via diffusion (extracellular to periplasm) | Deoxyguanosine [extracellular space] <=> Deoxyguanosine [periplasm] | several | - | ECIAI39_0410 or ECIAI39_2218 or ECIAI39_1697 or ECIAI39_2352 | -
DHAtex: Dihydroxyacetone transport via diffusion (extracellular to periplasm) | Dihydroxyacetone [extracellular space] <=> Dihydroxyacetone [periplasm] | several | - | ECIAI39_0410 or ECIAI39_2218 or ECIAI39_1697 or ECIAI39_2352 | -
DIMPtex: dIMP transport via diffusion (extracellular to periplasm) | dIMP [extracellular space] <=> dIMP [periplasm] | several | - | ECIAI39_0410 or ECIAI39_2218 or ECIAI39_1697 or ECIAI39_2352 | -
DINStex: deoxyinosine transport via diffusion (extracellular to periplasm) | Deoxyinosine [extracellular space] <=> Deoxyinosine [periplasm] | several | - | ECIAI39_0410 or ECIAI39_2218 or ECIAI39_1697 or ECIAI39_2352 | -
DMSOtex: Dimethyl sulfoxide transport via diffusion (extracellular to periplasm) | Dimethyl sulfoxide [extracellular space] <=> Dimethyl sulfoxide [periplasm] | several | - | ECIAI39_0410 or ECIAI39_2218 or ECIAI39_1697 or ECIAI39_2352 | -
DMStex: Dimethyl sulfide transport via diffusion (extracellular to periplasm) | Dimethyl sulfide [extracellular space] <=> Dimethyl sulfide [periplasm] | several | - | ECIAI39_0410 or ECIAI39_2218 or ECIAI39_1697 or ECIAI39_2352 | -
DOPAtex: dopamine transport via diffusion (extracellular to periplasm) | Dopamine [extracellular space] <=> Dopamine [periplasm] | several | - | ECIAI39_0410 or ECIAI39_2218 or ECIAI39_1697 or ECIAI39_2352 | -
DOXRBCNtex: Doxorubicin transport via diffusion (extracellular to periplasm) | doxorubicin [extracellular space] <=> doxorubicin [periplasm] | several | - | ECIAI39_1697 or ECIAI39_2352 or ECIAI39_2218 or ECIAI39_0410 | -
DSERtex: D-serine transport via diffusion (extracellular to periplasm) | D-Serine [extracellular space] <=> D-Serine [periplasm] | several | - | ECIAI39_0410 or ECIAI39_2218 or ECIAI39_1697 or ECIAI39_2352 | -
DTMPtex: dTMP transport via diffusion (extracellular to periplasm) | dTMP [extracellular space] <=> dTMP [periplasm] | several | - | ECIAI39_0410 or ECIAI39_2218 or ECIAI39_1697 or ECIAI39_2352 | -
DUMPtex: dUMP transport via diffusion (extracellular to periplasm) | dUMP [extracellular space] <=> dUMP [periplasm] | several | - | ECIAI39_0410 or ECIAI39_2218 or ECIAI39_1697 or ECIAI39_2352 | -
ETHAtex: ethanolamine transport via diffusion (extracellular) | Ethanolamine [extracellular space] <=> Ethanolamine [periplasm] | several | - | ECIAI39_0410 or ECIAI39_2218 or ECIAI39_1697 or ECIAI39_2352 | -
ETHSO3tex: ethanesulfonate transport via diffusion (extracellular to periplasm) | ethanesulfonate [extracellular space] <=> ethanesulfonate [periplasm] | several | - | ECIAI39_0410 or ECIAI39_2218 or ECIAI39_1697 or ECIAI39_2352 | -
ETOHtex: ethanol transport via diffusion (extracellular to periplasm) | Ethanol [extracellular space] <=> Ethanol [periplasm] | several | - | ECIAI39_0410 or ECIAI39_2218 or ECIAI39_1697 or ECIAI39_2352 | -
F6Ptex: fructose 6-phosphate transport via diffusion (extracellular to periplasm) | D-Fructose 6-phosphate [extracellular space] <=> D-Fructose 6-phosphate [periplasm] | several | - | ECIAI39_0410 or ECIAI39_2218 or ECIAI39_1697 or ECIAI39_2352 | -
FALDtex: formaldehyde transport via diffusion (extracellular to periplasm) | Formaldehyde [extracellular space] <=> Formaldehyde [periplasm] | several | - | ECIAI39_0410 or ECIAI39_2218 or ECIAI39_1697 or ECIAI39_2352 | -
FE2tex: iron (II) transport via diffusion (extracellular to periplasm) | Fe2+ [extracellular space] <=> Fe2+ [periplasm] | several | - | ECIAI39_0410 or ECIAI39_2218 or ECIAI39_1697 or ECIAI39_2352 | -
FE3tex: iron (III) transport via diffusion (extracellular to periplasm) | Fe3+ [extracellular space] <=> Fe3+ [periplasm] | several | - | ECIAI39_0410 or ECIAI39_2218 or ECIAI39_1697 or ECIAI39_2352 | -
FORtex: formate transport via diffusion (extracellular to periplasm) | Formate [extracellular space] <=> Formate [periplasm] | several | - | ECIAI39_0410 or ECIAI39_2218 or ECIAI39_1697 or ECIAI39_2352 | -
FRULYStex: fructoselysine transporter via diffusion (extracellular) | fructoselysine [extracellular space] <=> fructoselysine [periplasm] | several | - | ECIAI39_0410 or ECIAI39_2218 or ECIAI39_1697 or ECIAI39_2352 | -
FRUURtex: D-fructuronate transport via diffusion (extracellular) | D-Fructuronate [extracellular space] <=> D-Fructuronate [periplasm] | several | - | ECIAI39_0410 or ECIAI39_2218 or ECIAI39_1697 or ECIAI39_2352 | -
FRUtex: D-fructose transport via diffusion (extracellular to periplasm) | D-Fructose [extracellular space] <=> D-Fructose [periplasm] | several | - | ECIAI39_0410 or ECIAI39_2218 or ECIAI39_1697 or ECIAI39_2352 | -
FUCtex: L-fucose transport via diffusion (extracellular to periplasm) | L-Fucose [extracellular space] <=> L-Fucose [periplasm] | several | - | ECIAI39_0410 or ECIAI39_2218 or ECIAI39_1697 or ECIAI39_2352 | -
FUMtex: Fumarate transport via diffusion (extracellular to periplasm) | Fumarate [extracellular space] <=> Fumarate [periplasm] | several | - | ECIAI39_0410 or ECIAI39_2218 or ECIAI39_1697 or ECIAI39_2352 | -
FUSAtex: Fusidic acid transport via diffusion (extracellular to periplasm) | fusidic acid [extracellular space] <=> fusidic acid [periplasm] | several | - | ECIAI39_1697 or ECIAI39_2352 or ECIAI39_2218 or ECIAI39_0410 | -
G1Ptex: D-glucose 1-phosphate transport via diffusion | D-Glucose 1-phosphate [extracellular space] <=> D-Glucose 1-phosphate [periplasm] | several | - | ECIAI39_0410 or ECIAI39_2218 or ECIAI39_1697 or ECIAI39_2352 | -
G3PCtex: glycero-3-phosphocholine transport via diffusion (extracellular to periplasm) | sn-Glycero-3-phosphocholine [extracellular space] <=> sn-Glycero-3-phosphocholine [periplasm] | several | - | ECIAI39_0410 or ECIAI39_2218 or ECIAI39_1697 or ECIAI39_2352 | -
G3PEtex: glycero-3-phosphoethanolamine transport via diffusion (extracellular to periplasm) | sn-Glycero-3-phosphoethanolamine [extracellular space] <=> sn-Glycero-3-phosphoethanolamine [periplasm] | several | - | ECIAI39_2218 or ECIAI39_1697 or ECIAI39_2352 or ECIAI39_0410 | -
G3PGtex: glycerophoglycerol transport via diffusion (extracellular to periplasm) | Glycerophosphoglycerol [extracellular space] <=> Glycerophosphoglycerol [periplasm] | several | - | ECIAI39_0410 or ECIAI39_2218 or ECIAI39_1697 or ECIAI39_2352 | -
G3PItex: glycero-3-phospho-1-inositol transport via diffusion (extracellular to periplasm) | sn-Glycero-3-phospho-1-inositol [extracellular space] <=> sn-Glycero-3-phospho-1-inositol [periplasm] | several | - | ECIAI39_0410 or ECIAI39_2218 or ECIAI39_1697 or ECIAI39_2352 | -
G3PStex: glycerophosphserine transport via diffusion (extracellular to periplasm) | Glycerophosphoserine [extracellular space] <=> Glycerophosphoserine [periplasm] | several | - | ECIAI39_0410 or ECIAI39_2218 or ECIAI39_1697 or ECIAI39_2352 | -
G6Ptex: glucose 6-phosphate transport via diffusion (extracellular to periplasm) | D-Glucose 6-phosphate [extracellular space] <=> D-Glucose 6-phosphate [periplasm] | several | - | ECIAI39_0410 or ECIAI39_2218 or ECIAI39_1697 or ECIAI39_2352 | -
GAL1Ptex: D-galactose 1-phosphate transport via diffusion (extracellular to periplasm) | alpha-D-Galactose 1-phosphate [extracellular space] <=> alpha-D-Galactose 1-phosphate [periplasm] | several | - | ECIAI39_0410 or ECIAI39_2218 or ECIAI39_1697 or ECIAI39_2352 | -
GALBDtex: beta D-galactose transport via diffusion (extracellular to periplasm) | beta D-Galactose [extracellular space] <=> beta D-Galactose [periplasm] | several | - | ECIAI39_0410 or ECIAI39_2218 or ECIAI39_1697 or ECIAI39_2352 | -
GALCTNLtex: L-galactonate transport via diffusion (extracellular to periplasm) | L-Galactonate [extracellular space] <=> L-Galactonate [periplasm] | several | - | ECIAI39_2352 or ECIAI39_1697 or ECIAI39_2218 or ECIAI39_0410 | -
GALCTNtex: D-galactonate transport via diffusion (extracellular to periplasm) | D-Galactonate [extracellular space] <=> D-Galactonate [periplasm] | several | - | ECIAI39_0410 or ECIAI39_2218 or ECIAI39_1697 or ECIAI39_2352 | -
GALCTtex: D-galactarte transport via diffusion (extracellular to periplasm) | D-Galactarate [extracellular space] <=> D-Galactarate [periplasm] | several | - | ECIAI39_0410 or ECIAI39_2218 or ECIAI39_1697 or ECIAI39_2352 | -
GALTtex: Galactitol transport via diffusion (extracellular to periplasm) | Galactitol [extracellular space] <=> Galactitol [periplasm] | several | - | ECIAI39_0410 or ECIAI39_2218 or ECIAI39_1697 or ECIAI39_2352 | -
GALURtex: D-galacturonate transport via diffusion (extracellular to periplasm) | D-Galacturonate [extracellular space] <=> D-Galacturonate [periplasm] | several | - | ECIAI39_0410 or ECIAI39_2218 or ECIAI39_1697 or ECIAI39_2352 | -
GALtex: D-galactose transport via diffusion (extracellular to periplasm) | D-Galactose [extracellular space] <=> D-Galactose [periplasm] | several | - | ECIAI39_0410 or ECIAI39_2218 or ECIAI39_1697 or ECIAI39_2352 | -
GAMAN6Ptex: D-glucosamine 6-phosphate transport via diffusion (extracellular to periplasm) | D-Glucosamine 6-phosphate [extracellular space] <=> D-Glucosamine 6-phosphate [periplasm] | several | - | ECIAI39_0410 or ECIAI39_2218 or ECIAI39_1697 or ECIAI39_2352 | -
GAMtex: D-glucosamine transport via diffusion (extracellular to periplasm) | D-Glucosamine [extracellular space] <=> D-Glucosamine [periplasm] | several | - | ECIAI39_0410 or ECIAI39_2218 or ECIAI39_1697 or ECIAI39_2352 | -
GBBTNtex: gamma-butyrobetaine transport via diffusion (extracellular to periplasm) | gamma-butyrobetaine [extracellular space] <=> gamma-butyrobetaine [periplasm] | several | - | ECIAI39_0410 or ECIAI39_2218 or ECIAI39_1697 or ECIAI39_2352 | -
GDPtex: GDP transport via diffusion (extracellular to periplasm) | GDP [extracellular space] <=> GDP [periplasm] | several | - | ECIAI39_1697 or ECIAI39_2352 or ECIAI39_2218 or ECIAI39_0410 | -
GLCNtex: D-gluconate transport via diffusion (extracellular to periplasm) | D-Gluconate [extracellular space] <=> D-Gluconate [periplasm] | several | - | ECIAI39_0410 or ECIAI39_2218 or ECIAI39_1697 or ECIAI39_2352 | -
GLCRtex: D-glucarate transport via diffusion (extracellular to periplasm) | D-Glucarate [extracellular space] <=> D-Glucarate [periplasm] | several | - | ECIAI39_0410 or ECIAI39_2218 or ECIAI39_1697 or ECIAI39_2352 | -
GLCUR1Ptex: D-glucuronate 1-phosphate transport via diffusion (extracellular to periplasm) | D-Glucuronate 1-phosphate [extracellular space] <=> D-Glucuronate 1-phosphate [periplasm] | several | - | ECIAI39_0410 or ECIAI39_2218 or ECIAI39_1697 or ECIAI39_2352 | -
GLCURtex: D-glucuronat transport via diffusion (extracellular to periplasm) | D-Glucuronate [extracellular space] <=> D-Glucuronate [periplasm] | several | - | ECIAI39_0410 or ECIAI39_2218 or ECIAI39_1697 or ECIAI39_2352 | -
GLCtex: glucose transport via diffusion (extracellular to periplasm) | D-Glucose [extracellular space] <=> D-Glucose [periplasm] | several | - | ECIAI39_0410 or ECIAI39_2218 or ECIAI39_1697 or ECIAI39_2352 | -
GLNtex: L-glutamine transport via diffusion (extracellular to periplasm) | L-Glutamine [extracellular space] <=> L-Glutamine [periplasm] | several | - | ECIAI39_0410 or ECIAI39_2218 or ECIAI39_1697 or ECIAI39_2352 | -
GLUtex: L-glutamate transport via diffusion (extracellular to periplasm) | L-Glutamate [extracellular space] <=> L-Glutamate [periplasm] | several | - | ECIAI39_0410 or ECIAI39_2218 or ECIAI39_1697 or ECIAI39_2352 | -
GLYALDtex: Glyceraldehyde transport via diffusion (extracellular to periplasm) | D-Glyceraldehyde [extracellular space] <=> D-Glyceraldehyde [periplasm] | several | - | ECIAI39_0410 or ECIAI39_2218 or ECIAI39_1697 or ECIAI39_2352 | -
GLYBtex: Glycine betaine transport via diffusion (extracellular to periplasm) | Glycine betaine [extracellular space] <=> Glycine betaine [periplasm] | several | - | ECIAI39_0410 or ECIAI39_2218 or ECIAI39_1697 or ECIAI39_2352 | -
GLYC2Ptex: Glycerol-2-phosphate transport via diffusion (extracellular to periplasm) | Glycerol 2-phosphate [extracellular space] <=> Glycerol 2-phosphate [periplasm] | several | - | ECIAI39_2352 or ECIAI39_0410 or ECIAI39_2218 or ECIAI39_1697 | -
GLYC3Ptex: Glycerol-3-phosphate transport via diffusion (extracellular to periplasm) | Glycerol 3-phosphate [extracellular space] <=> Glycerol 3-phosphate [periplasm] | several | - | ECIAI39_0410 or ECIAI39_2218 or ECIAI39_1697 or ECIAI39_2352 | -
GLYCAtex: D-glycerate transport via diffusion (extracellular to periplasm) | (R)-Glycerate [extracellular space] <=> (R)-Glycerate [periplasm] | several | - | ECIAI39_0410 or ECIAI39_2218 or ECIAI39_1697 or ECIAI39_2352 | -
GLYCLTtex: glycolate transport via diffusion (extracellular to periplasm) | Glycolate [extracellular space] <=> Glycolate [periplasm] | several | - | ECIAI39_0410 or ECIAI39_2218 or ECIAI39_1697 or ECIAI39_2352 | -
GLYCtex: glycerol transport via diffusion (extracellular to periplasm) | Glycerol [extracellular space] <=> Glycerol [periplasm] | several | - | ECIAI39_0410 or ECIAI39_2218 or ECIAI39_1697 or ECIAI39_2352 | -
GLYtex: Glycine transport via diffusion (extracellular to periplasm) | Glycine [extracellular space] <=> Glycine [periplasm] | several | - | ECIAI39_0410 or ECIAI39_2218 or ECIAI39_1697 or ECIAI39_2352 | -
GMPtex: GMP transport via diffusion (extracellular to periplasm) | GMP [extracellular space] <=> GMP [periplasm] | several | - | ECIAI39_1697 or ECIAI39_2352 or ECIAI39_0410 or ECIAI39_2218 | -
GSNtex: guanosine transport via diffusion (extracellular to periplasm) | Guanosine [extracellular space] <=> Guanosine [periplasm] | several | - | ECIAI39_0410 or ECIAI39_2218 or ECIAI39_1697 or ECIAI39_2352 | -
GTHOXtex: glutathione (ox) transport via diffusion (extracellular to periplasm) | Oxidized glutathione [extracellular space] <=> Oxidized glutathione [periplasm] | several | - | ECIAI39_0410 or ECIAI39_2218 or ECIAI39_1697 or ECIAI39_2352 | -
GTHRDtex: glutathione transport via diffusion (extracellular to periplasm) | Reduced glutathione [extracellular space] <=> Reduced glutathione [periplasm] | several | - | ECIAI39_0410 or ECIAI39_2218 or ECIAI39_1697 or ECIAI39_2352 | -
GTPtex: GTP transport via diffusion (extracellular to periplasm) | GTP [extracellular space] <=> GTP [periplasm] | several | - | ECIAI39_0410 or ECIAI39_2218 or ECIAI39_1697 or ECIAI39_2352 | -